One subsystem of Path2Models BMID000000141595, a genome-scale metabolic model of Nitratifractor salsuginis (strain DSM 16511 / JCM 12458 / E9I37-1): 2 reactions and 2 genes.
The model assigns no subsystems; reactions are grouped by the KEGG pathway of their KEGG reaction, so a group may be only a fragment of its pathway. Arrows are two-way because the pipeline did not curate directions.

1. 4-Nitrophenyl phosphate phosphohydrolase, EC 3.1.3.1, 3.1.3.2, 3.1.3.41
   H2O + 4-nitrophenyl phosphate <-> H(+) + 4-nitrophenolate + phosphate  (intracellular)
   Genes: Nitsa_2034

2. Benzoyl phosphate phosphohydrolase, EC 3.6.1.7
   H2O + Benzoyl phosphate <-> 2 H(+) + benzoate + phosphate  (intracellular)
   Genes: Nitsa_1250

Subsystem: Aminobenzoate degradation